filtered-Reactions.tbl (DriesClose/Validation-PaRMMoSaHN), a genome-scale metabolic model of an organism or community that the file does not name: subsystems with one or two reactions (part 3 of 3)

galactitol degradation
- ATP + D-Tagatose 6-phosphate → H+ + ADP + D-Tagatose 1,6-biphosphate in the cytosol. ATP:D-tagatose-6-phosphate 1-phosphotransferase (EC 2.7.1.11), encoded by HFBJIN_05430 or HFBJIN_09520 or HFBJIN_24675.

fucose degradation
- ATP + L-Fuculose → H+ + ADP + L-Fuculose1-phosphate in the cytosol. ATP:L-fuculose 1-phosphotransferase (EC 2.7.1.51), encoded by HFBJIN_22690.

coenzyme A biosynthesis II (eukaryotic)
- H+ + (R)-4'-Phosphopantothenoyl-L-cysteine → CO2 + Phosphopantetheine in the cytosol. N-[(R)-4'-Phosphopantothenoyl]-L-cysteine carboxy-lyase (EC 4.1.1.36), encoded by HFBJIN_06445.

L-carnitine biosynthesis
- H2O + NAD + 4-Trimethylammoniobutanal ⇌ 2 H+ + NADH + gamma-butyrobetaine in the cytosol. 4-Trimethylammoniobutanal:NAD+ 1-oxidoreductase (EC 1.2.1.3, 1.1.1.70), encoded by HFBJIN_10130.

phytate degradation I
- H2O + Phytate → Phosphate + H+ + Inositol 1,2,3,5,6-pentakisphosphate in the cytosol. myo-inositol-hexakisphosphate 4-phosphohydrolase (EC 3.1.3.62, 3.1.3.26), encoded by HFBJIN_25230.
- H2O + Phytate → Phosphate + 6 H+ + (1R,2R,3S,4R,5S,6S)-6-hydroxycyclohexane-1,2,3,4,5-pentayl pentakis(phosphate) in the cytosol. myo-inositol-hexakisphosphate 4-phosphohydrolase (EC 3.1.3.62, 3.1.3.26), encoded by HFBJIN_25230.

thiamine salvage IV (yeast)
- ATP + Toxopyrimidine → H+ + ADP + 4-Amino-5-phosphomethyl-2-methylpyrimidine in the cytosol. ATP:4-amino-5-hydroxymethyl-2-methylpyrimidine 5-phosphotransferase (EC 2.7.1.49), encoded by HFBJIN_22870.
- H+ + ATP + 4-Amino-5-phosphomethyl-2-methylpyrimidine ⇌ ADP + 4-Amino-2-methyl-5-diphosphomethylpyrimidine in the cytosol. ATP:4-amino-2-methyl-5-phosphomethylpyrimidine phosphotransferase (EC 2.7.4.7), encoded by HFBJIN_22870.

hydroxymethylpyrimidine salvage
- ATP + Toxopyrimidine → H+ + ADP + 4-Amino-5-phosphomethyl-2-methylpyrimidine in the cytosol. ATP:4-amino-5-hydroxymethyl-2-methylpyrimidine 5-phosphotransferase (EC 2.7.1.49), encoded by HFBJIN_22870.
- H+ + ATP + 4-Amino-5-phosphomethyl-2-methylpyrimidine ⇌ ADP + 4-Amino-2-methyl-5-diphosphomethylpyrimidine in the cytosol. ATP:4-amino-2-methyl-5-phosphomethylpyrimidine phosphotransferase (EC 2.7.4.7), encoded by HFBJIN_22870.

tetrahydromethanopterin biosynthesis
- Dihydroneopterin → Glycolaldehyde + 6-hydroxymethyl dihydropterin in the cytosol. 2-amino-4-hydroxy-6-(D-erythro-1,2,3-trihydroxypropyl)-7,8-dihydropteridine glycolaldehyde-lyase (EC 4.1.2.25), no gene assigned.

6-hydroxymethyl-dihydropterin diphosphate biosynthesis II (Methanocaldococcus)
- Dihydroneopterin → Glycolaldehyde + 6-hydroxymethyl dihydropterin in the cytosol. 2-amino-4-hydroxy-6-(D-erythro-1,2,3-trihydroxypropyl)-7,8-dihydropteridine glycolaldehyde-lyase (EC 4.1.2.25), no gene assigned.

iso-bile acids biosynthesis I
- NAD + Lithocholate ⇌ H+ + NADH + 3-Oxo-5beta-cholanate in the cytosol. 3alpha-Hydroxy-5beta-cholanate:NAD+ oxidoreductase (EC 1.1.1.52), encoded by HFBJIN_05825 or HFBJIN_19930.
- NAD + Deoxycholate ⇌ H+ + NADH + (5beta,12alpha)-12-hydroxy-3-oxocholan-24-oate in the cytosol. 3alpha-hydroxycholanate dehydrogenase (NAD+) utilizing DCA, encoded by HFBJIN_05825 or HFBJIN_19930.

bile acids 3-O-epimerization
- NAD + Lithocholate ⇌ H+ + NADH + 3-Oxo-5beta-cholanate in the cytosol. 3alpha-Hydroxy-5beta-cholanate:NAD+ oxidoreductase (EC 1.1.1.52), encoded by HFBJIN_05825 or HFBJIN_19930.
- NAD + Deoxycholate ⇌ H+ + NADH + (5beta,12alpha)-12-hydroxy-3-oxocholan-24-oate in the cytosol. 3alpha-hydroxycholanate dehydrogenase (NAD+) utilizing DCA, encoded by HFBJIN_05825 or HFBJIN_19930.

adenosylcobalamin biosynthesis from adenosylcobinamide-GDP I
- Nicotinate ribonucleotide + Dimethylbenzimidazole ⇌ H+ + Niacin + alpha-Ribazole 5'-phosphate in the cytosol. Nicotinate-nucleotide:dimethylbenzimidazole phospho-D-ribosyltransferase (EC 2.4.2.21), encoded by HFBJIN_07065.
- Nicotinate ribonucleotide + 5-hydroxybenzimidazole → H+ + Niacin + N1-(5-Phospho-alpha-D-ribosyl)-5-hydroxybenzimidazole in the cytosol. Nicotinate-nucleotide 5-hydroxybenzimidazole phosphoribosyltransferase (EC 2.4.2.21), encoded by HFBJIN_07065.

adeninyl adenosylcobamide biosynthesis from adenosylcobinamide-GDP
- Nicotinate ribonucleotide + Dimethylbenzimidazole ⇌ H+ + Niacin + alpha-Ribazole 5'-phosphate in the cytosol. Nicotinate-nucleotide:dimethylbenzimidazole phospho-D-ribosyltransferase (EC 2.4.2.21), encoded by HFBJIN_07065.
- Nicotinate ribonucleotide + 5-hydroxybenzimidazole → H+ + Niacin + N1-(5-Phospho-alpha-D-ribosyl)-5-hydroxybenzimidazole in the cytosol. Nicotinate-nucleotide 5-hydroxybenzimidazole phosphoribosyltransferase (EC 2.4.2.21), encoded by HFBJIN_07065.

2-methyladeninyl adenosylcobamide biosynthesis from adenosylcobinamide-GDP
- Nicotinate ribonucleotide + Dimethylbenzimidazole ⇌ H+ + Niacin + alpha-Ribazole 5'-phosphate in the cytosol. Nicotinate-nucleotide:dimethylbenzimidazole phospho-D-ribosyltransferase (EC 2.4.2.21), encoded by HFBJIN_07065.
- Nicotinate ribonucleotide + 5-hydroxybenzimidazole → H+ + Niacin + N1-(5-Phospho-alpha-D-ribosyl)-5-hydroxybenzimidazole in the cytosol. Nicotinate-nucleotide 5-hydroxybenzimidazole phosphoribosyltransferase (EC 2.4.2.21), encoded by HFBJIN_07065.

5-methoxy-6-methylbenzimidazolyl adenosylcobamide biosynthesis from adenosylcobinamide-GDP
- Nicotinate ribonucleotide + Dimethylbenzimidazole ⇌ H+ + Niacin + alpha-Ribazole 5'-phosphate in the cytosol. Nicotinate-nucleotide:dimethylbenzimidazole phospho-D-ribosyltransferase (EC 2.4.2.21), encoded by HFBJIN_07065.
- Nicotinate ribonucleotide + 5-hydroxybenzimidazole → H+ + Niacin + N1-(5-Phospho-alpha-D-ribosyl)-5-hydroxybenzimidazole in the cytosol. Nicotinate-nucleotide 5-hydroxybenzimidazole phosphoribosyltransferase (EC 2.4.2.21), encoded by HFBJIN_07065.

5-methoxybenzimidazolyl adenosylcobamide biosynthesis from adenosylcobinamide-GDP
- Nicotinate ribonucleotide + Dimethylbenzimidazole ⇌ H+ + Niacin + alpha-Ribazole 5'-phosphate in the cytosol. Nicotinate-nucleotide:dimethylbenzimidazole phospho-D-ribosyltransferase (EC 2.4.2.21), encoded by HFBJIN_07065.
- Nicotinate ribonucleotide + 5-hydroxybenzimidazole → H+ + Niacin + N1-(5-Phospho-alpha-D-ribosyl)-5-hydroxybenzimidazole in the cytosol. Nicotinate-nucleotide 5-hydroxybenzimidazole phosphoribosyltransferase (EC 2.4.2.21), encoded by HFBJIN_07065.

5-methylbenzimidazolyl adenosylcobamide biosynthesis from adenosylcobinamide-GDP
- Nicotinate ribonucleotide + Dimethylbenzimidazole ⇌ H+ + Niacin + alpha-Ribazole 5'-phosphate in the cytosol. Nicotinate-nucleotide:dimethylbenzimidazole phospho-D-ribosyltransferase (EC 2.4.2.21), encoded by HFBJIN_07065.
- Nicotinate ribonucleotide + 5-hydroxybenzimidazole → H+ + Niacin + N1-(5-Phospho-alpha-D-ribosyl)-5-hydroxybenzimidazole in the cytosol. Nicotinate-nucleotide 5-hydroxybenzimidazole phosphoribosyltransferase (EC 2.4.2.21), encoded by HFBJIN_07065.

5-hydroxybenzimidazolyl adenosylcobamide biosynthesis from adenosylcobinamide-GDP
- Nicotinate ribonucleotide + Dimethylbenzimidazole ⇌ H+ + Niacin + alpha-Ribazole 5'-phosphate in the cytosol. Nicotinate-nucleotide:dimethylbenzimidazole phospho-D-ribosyltransferase (EC 2.4.2.21), encoded by HFBJIN_07065.
- Nicotinate ribonucleotide + 5-hydroxybenzimidazole → H+ + Niacin + N1-(5-Phospho-alpha-D-ribosyl)-5-hydroxybenzimidazole in the cytosol. Nicotinate-nucleotide 5-hydroxybenzimidazole phosphoribosyltransferase (EC 2.4.2.21), encoded by HFBJIN_07065.

benzimidazolyl adenosylcobamide biosynthesis from adenosylcobinamide-GDP
- Nicotinate ribonucleotide + Dimethylbenzimidazole ⇌ H+ + Niacin + alpha-Ribazole 5'-phosphate in the cytosol. Nicotinate-nucleotide:dimethylbenzimidazole phospho-D-ribosyltransferase (EC 2.4.2.21), encoded by HFBJIN_07065.
- Nicotinate ribonucleotide + 5-hydroxybenzimidazole → H+ + Niacin + N1-(5-Phospho-alpha-D-ribosyl)-5-hydroxybenzimidazole in the cytosol. Nicotinate-nucleotide 5-hydroxybenzimidazole phosphoribosyltransferase (EC 2.4.2.21), encoded by HFBJIN_07065.

L-arginine degradation II (AST pathway)
- 2-Oxoglutarate + N2-Succinyl-L-ornithine ⇌ L-Glutamate + N-Succinyl-L-glutamate 5-semialdehyde in the cytosol. N2-succinyl-L-ornithine:2-oxoglutarate 5-aminotransferase (EC 2.6.1.81), encoded by HFBJIN_10025 or HFBJIN_22345 or HFBJIN_22985 or HFBJIN_25260.

phytosterol biosynthesis (plants)
- S-Adenosyl-L-methionine + Zymosterol → H+ + S-Adenosyl-homocysteine + Fecosterol in the cytosol. S-Adenosyl-L-methionine:zymosterol C-methyltransferase (EC 2.1.1.41), encoded by HFBJIN_20955 or HFBJIN_25540.
- S-Adenosyl-L-methionine + Cycloartenol → H+ + S-Adenosyl-homocysteine + 24-Methylenecycloartanol in the cytosol. rxn07312 (EC 2.1.1.41), encoded by HFBJIN_20955 or HFBJIN_25540.

ergosterol biosynthesis I
- S-Adenosyl-L-methionine + Zymosterol → H+ + S-Adenosyl-homocysteine + Fecosterol in the cytosol. S-Adenosyl-L-methionine:zymosterol C-methyltransferase (EC 2.1.1.41), encoded by HFBJIN_20955 or HFBJIN_25540.
- S-Adenosyl-L-methionine + Cycloartenol → H+ + S-Adenosyl-homocysteine + 24-Methylenecycloartanol in the cytosol. rxn07312 (EC 2.1.1.41), encoded by HFBJIN_20955 or HFBJIN_25540.

24-epi-campesterol, fucosterol, and clionasterol biosynthesis (diatoms)
- S-Adenosyl-L-methionine + Zymosterol → H+ + S-Adenosyl-homocysteine + Fecosterol in the cytosol. S-Adenosyl-L-methionine:zymosterol C-methyltransferase (EC 2.1.1.41), encoded by HFBJIN_20955 or HFBJIN_25540.
- S-Adenosyl-L-methionine + Cycloartenol → H+ + S-Adenosyl-homocysteine + 24-Methylenecycloartanol in the cytosol. rxn07312 (EC 2.1.1.41), encoded by HFBJIN_20955 or HFBJIN_25540.

4-amino-2-methyl-5-diphosphomethylpyrimidine biosynthesis II
- H+ + ATP + 4-Amino-5-phosphomethyl-2-methylpyrimidine ⇌ ADP + 4-Amino-2-methyl-5-diphosphomethylpyrimidine in the cytosol. ATP:4-amino-2-methyl-5-phosphomethylpyrimidine phosphotransferase (EC 2.7.4.7), encoded by HFBJIN_22870.

D-fructuronate degradation
- D-Mannonate → H2O + 2-keto-3-deoxygluconate in the cytosol. D-mannonate hydro-lyase (EC 4.2.1.8), encoded by HFBJIN_20750 or HFBJIN_20755 or HFBJIN_23645 or HFBJIN_23650.

D-galactarate degradation I
- D-Mucic acid → H2O + 5-Dehydro-4-deoxy-D-glucarate in the cytosol. galactarate hydro-lyase (5-dehydro-4-deoxy-D-glucarate-forming) (EC 4.2.1.42), encoded by HFBJIN_09500.
- ATP + Glycerate → H+ + ADP + 2-Phospho-D-glycerate in the cytosol. ATP:(R)-glycerate 2-phosphotransferase (EC 2.7.1.31), encoded by HFBJIN_22815.

di-trans,poly-cis-undecaprenyl phosphate biosynthesis
- H2O + Bactoprenyl diphosphate → Phosphate + 2 H+ + Undecaprenylphosphate in the cytosol. Undecaprenyl-diphosphate phosphohydrolase (EC 3.6.1.27), encoded by HFBJIN_05425.

L-lyxose degradation
- L-ribulose-5-phosphate ⇌ D-Xylulose5-phosphate in the cytosol. L-ribulose-5-phosphate 4-epimerase (EC 5.1.3.4), encoded by HFBJIN_03010 or HFBJIN_22705.

L-ascorbate degradation I (bacterial, anaerobic)
- L-ribulose-5-phosphate ⇌ D-Xylulose5-phosphate in the cytosol. L-ribulose-5-phosphate 4-epimerase (EC 5.1.3.4), encoded by HFBJIN_03010 or HFBJIN_22705.

L-ascorbate degradation II (bacterial, aerobic)
- L-ribulose-5-phosphate ⇌ D-Xylulose5-phosphate in the cytosol. L-ribulose-5-phosphate 4-epimerase (EC 5.1.3.4), encoded by HFBJIN_03010 or HFBJIN_22705.

adenosylcobinamide-GDP biosynthesis from cobyrinate a,c-diamide
- ATP + (R)-1-Aminopropan-2-yl phosphate + Adenosylcobyric acid → Phosphate + H+ + ADP + Adenosyl cobinamide phosphate in the cytosol. adenosylcobyric acid:(R)-1-aminopropan-2-yl phosphate ligase (EC 6.3.1.10), encoded by HFBJIN_07095.
- ATP + 1-Aminopropan-2-ol + Adenosylcobyric acid → Phosphate + H+ + ADP + Adenosyl cobinamide in the cytosol. adenosylcobyric acid:(R)-1-aminopropan-2-ol ligase (ADP-forming) (EC 6.3.1.10), encoded by HFBJIN_07095.

adenosylcobinamideGDP salvage from cobinamide II
- ATP + (R)-1-Aminopropan-2-yl phosphate + Adenosylcobyric acid → Phosphate + H+ + ADP + Adenosyl cobinamide phosphate in the cytosol. adenosylcobyric acid:(R)-1-aminopropan-2-yl phosphate ligase (EC 6.3.1.10), encoded by HFBJIN_07095.
- ATP + 1-Aminopropan-2-ol + Adenosylcobyric acid → Phosphate + H+ + ADP + Adenosyl cobinamide in the cytosol. adenosylcobyric acid:(R)-1-aminopropan-2-ol ligase (ADP-forming) (EC 6.3.1.10), encoded by HFBJIN_07095.

aminopropanol phosphate biosynthesis I
- H+ + L-Threonine phosphate → CO2 + (R)-1-Aminopropan-2-yl phosphate in the cytosol. L-threonine-O-3-phosphate carboxy-lyase (EC 4.1.1.81), encoded by HFBJIN_07100.

pyridoxal 5'-phosphate biosynthesis II
- L-Glutamine + Glyceraldehyde3-phosphate + D-Ribulose5-phosphate → 3 H2O + Phosphate + H+ + L-Glutamate + Pyridoxal phosphate in the cytosol. Pyridoxal 5-phosphate synthase (EC 4.3.3.6), encoded by HFBJIN_26040 and HFBJIN_26045.

candicidin biosynthesis
- Acetyl-CoA + carboxybiotin → Malonyl-CoA + BIOT in the cytosol. Acetyl-CoA carbon-dioxide ligase (EC 2.1.3.15), encoded by HFBJIN_05850.
- Acetyl-CoA + Carboxybiotin-carboxyl-carrier protein → Malonyl-CoA + Holo-[carboxylase] in the cytosol. Acetyl-CoA:carbon-dioxide ligase (ADP-forming) (EC 2.1.3.15), encoded by HFBJIN_05850.

mycobactin biosynthesis
- Malonyl-CoA + ACP → CoA + Malonyl-acyl-carrierprotein- in the cytosol. Malonyl-CoA:[acyl-carrier-protein] S-malonyltransferase (EC 2.3.1.39), encoded by HFBJIN_05820.

fatty acid biosynthesis (plant mitochondria)
- Malonyl-CoA + ACP → CoA + Malonyl-acyl-carrierprotein- in the cytosol. Malonyl-CoA:[acyl-carrier-protein] S-malonyltransferase (EC 2.3.1.39), encoded by HFBJIN_05820.

mupirocin biosynthesis
- Malonyl-CoA + ACP → CoA + Malonyl-acyl-carrierprotein- in the cytosol. Malonyl-CoA:[acyl-carrier-protein] S-malonyltransferase (EC 2.3.1.39), encoded by HFBJIN_05820.

bryostatin biosynthesis
- Malonyl-CoA + ACP → CoA + Malonyl-acyl-carrierprotein- in the cytosol. Malonyl-CoA:[acyl-carrier-protein] S-malonyltransferase (EC 2.3.1.39), encoded by HFBJIN_05820.

pederin biosynthesis
- Malonyl-CoA + ACP → CoA + Malonyl-acyl-carrierprotein- in the cytosol. Malonyl-CoA:[acyl-carrier-protein] S-malonyltransferase (EC 2.3.1.39), encoded by HFBJIN_05820.

PWY-8438
- Malonyl-CoA + ACP → CoA + Malonyl-acyl-carrierprotein- in the cytosol. Malonyl-CoA:[acyl-carrier-protein] S-malonyltransferase (EC 2.3.1.39), encoded by HFBJIN_05820.

L-glutamate biosynthesis V
- 2 H+ + 2-Oxoglutarate + L-Glutamine + 2 Reducedferredoxin → 2 L-Glutamate + 2 Oxidizedferredoxin in the cytosol. L-Glutamate:ferredoxin oxidoreductase (transaminating) (EC 1.4.7.1), encoded by HFBJIN_21385.

ammonia assimilation cycle II
- 2 H+ + 2-Oxoglutarate + L-Glutamine + 2 Reducedferredoxin → 2 L-Glutamate + 2 Oxidizedferredoxin in the cytosol. L-Glutamate:ferredoxin oxidoreductase (transaminating) (EC 1.4.7.1), encoded by HFBJIN_21385.

hydrogen oxidation II (aerobic, NAD)
- NAD + H2 ⇌ H+ + NADH in the cytosol. Hydrogen:NAD+ oxidoreductase (EC 1.12.1.2), encoded by HFBJIN_20885.

hydrogen production II
- NAD + H2 ⇌ H+ + NADH in the cytosol. Hydrogen:NAD+ oxidoreductase (EC 1.12.1.2), encoded by HFBJIN_20885.

biotin biosynthesis from 8-amino-7-oxononanoate I
- 2 S-Adenosyl-L-methionine + 2 Reducedferredoxin + S + Dethiobiotin → 2 L-Methionine + BIOT + 2 Oxidizedferredoxin + 2 5'-Deoxyadenosine in the cytosol. Dethiobiotin:sulfur sulfurtransferase (EC 2.8.1.6), encoded by HFBJIN_09885.

biotin biosynthesis from 8-amino-7-oxononanoate II
- 2 S-Adenosyl-L-methionine + 2 Reducedferredoxin + S + Dethiobiotin → 2 L-Methionine + BIOT + 2 Oxidizedferredoxin + 2 5'-Deoxyadenosine in the cytosol. Dethiobiotin:sulfur sulfurtransferase (EC 2.8.1.6), encoded by HFBJIN_09885.

biotin biosynthesis from 8-amino-7-oxononanoate III
- 2 S-Adenosyl-L-methionine + 2 Reducedferredoxin + S + Dethiobiotin → 2 L-Methionine + BIOT + 2 Oxidizedferredoxin + 2 5'-Deoxyadenosine in the cytosol. Dethiobiotin:sulfur sulfurtransferase (EC 2.8.1.6), encoded by HFBJIN_09885.

PYR-ACCOA-FROX
- H+ + CO2 + Acetyl-CoA + 2 Reducedferredoxin ⇌ Pyruvate + CoA + 2 Oxidizedferredoxin in the cytosol. pyruvate ferredoxin oxidoreductase (EC 1.2.7.1), encoded by HFBJIN_07865 or HFBJIN_09570 or HFBJIN_22190.

L-selenocysteine biosynthesis I (bacteria)
- ATP + L-Serine + tRNA(Ser) ⇌ PPi + 2 H+ + AMP + L-Seryl-tRNA(Ser) in the cytosol. L-Serine:tRNA(Ser) ligase (AMP-forming) (EC 6.1.1.11), encoded by HFBJIN_07720.

L-selenocysteine biosynthesis II (archaea and eukaryotes)
- ATP + L-Serine + tRNA(Ser) ⇌ PPi + 2 H+ + AMP + L-Seryl-tRNA(Ser) in the cytosol. L-Serine:tRNA(Ser) ligase (AMP-forming) (EC 6.1.1.11), encoded by HFBJIN_07720.

queuosine biosynthesis
- Base Q + tRNA guanine ⇌ H+ + Guanine + tRNA queuine in the cytosol. tRNA-guanine:queuine tRNA-ribosyltransferase (EC 2.4.2.29), encoded by HFBJIN_08310.

queuosine biosynthesis III (queuosine salvage)
- Base Q + tRNA guanine ⇌ H+ + Guanine + tRNA queuine in the cytosol. tRNA-guanine:queuine tRNA-ribosyltransferase (EC 2.4.2.29), encoded by HFBJIN_08310.

phospholipid remodeling (phosphatidylcholine, yeast)
- 1,2-Diacyl-sn-glycerol + Phospholipid ⇌ Triglyceride + Lysophospholipid in the cytosol. Phospholipid:1,2-diacyl-sn-glycerol O-acyltransferase (EC 2.3.1.158), encoded by HFBJIN_06145.

diacylglycerol and triacylglycerol biosynthesis
- 1,2-Diacyl-sn-glycerol + Phospholipid ⇌ Triglyceride + Lysophospholipid in the cytosol. Phospholipid:1,2-diacyl-sn-glycerol O-acyltransferase (EC 2.3.1.158), encoded by HFBJIN_06145.

polymyxin resistance
- L-Glutamate + UDP-L-Ara4O ⇌ 2-Oxoglutarate + UDP-L-Ara4N in the cytosol. rxn07474 (EC 2.6.1.92, 2.6.1.87), encoded by HFBJIN_20995.

L-ascorbate biosynthesis I (L-galactose pathway)
- NAD + L-Galactose ⇌ H+ + NADH + L-Galactono-1,4-lactone in the cytosol. L-galactose:NAD+ 1-oxidoreductase (EC 1.1.1.316), encoded by HFBJIN_04235.

enterobacterial common antigen biosynthesis
- UDP-N-acetylglucosamine + Undecaprenylphosphate ⇌ UMP + Undecaprenyl diphospho N-acetyl-glucosamine in the cytosol. UDP-N-acetyl-D-glucosamine:undecaprenyl-phosphate N-acetyl-D-glucosamine phosphotransferase (EC 2.7.8.33), encoded by HFBJIN_07560.

H. pylori 26695 O-antigen biosynthesis
- UDP-N-acetylglucosamine + Undecaprenylphosphate ⇌ UMP + Undecaprenyl diphospho N-acetyl-glucosamine in the cytosol. UDP-N-acetyl-D-glucosamine:undecaprenyl-phosphate N-acetyl-D-glucosamine phosphotransferase (EC 2.7.8.33), encoded by HFBJIN_07560.

Escherichia coli serotype O:86 O antigen biosynthesis
- UDP-N-acetylglucosamine + Undecaprenylphosphate ⇌ UMP + Undecaprenyl diphospho N-acetyl-glucosamine in the cytosol. UDP-N-acetyl-D-glucosamine:undecaprenyl-phosphate N-acetyl-D-glucosamine phosphotransferase (EC 2.7.8.33), encoded by HFBJIN_07560.

Escherichia coli serotype O:104 O antigen biosynthesis
- UDP-N-acetylglucosamine + Undecaprenylphosphate ⇌ UMP + Undecaprenyl diphospho N-acetyl-glucosamine in the cytosol. UDP-N-acetyl-D-glucosamine:undecaprenyl-phosphate N-acetyl-D-glucosamine phosphotransferase (EC 2.7.8.33), encoded by HFBJIN_07560.

Escherichia coli serotype O:9a O antigen biosynthesis
- UDP-N-acetylglucosamine + Undecaprenylphosphate ⇌ UMP + Undecaprenyl diphospho N-acetyl-glucosamine in the cytosol. UDP-N-acetyl-D-glucosamine:undecaprenyl-phosphate N-acetyl-D-glucosamine phosphotransferase (EC 2.7.8.33), encoded by HFBJIN_07560.

Escherichia coli serotype O:77/Salmonella enterica serotype O:6,14 O antigen biosynthesis
- UDP-N-acetylglucosamine + Undecaprenylphosphate ⇌ UMP + Undecaprenyl diphospho N-acetyl-glucosamine in the cytosol. UDP-N-acetyl-D-glucosamine:undecaprenyl-phosphate N-acetyl-D-glucosamine phosphotransferase (EC 2.7.8.33), encoded by HFBJIN_07560.

Salmonella enterica serotype O:18 O antigen biosynthesis
- UDP-N-acetylglucosamine + Undecaprenylphosphate ⇌ UMP + Undecaprenyl diphospho N-acetyl-glucosamine in the cytosol. UDP-N-acetyl-D-glucosamine:undecaprenyl-phosphate N-acetyl-D-glucosamine phosphotransferase (EC 2.7.8.33), encoded by HFBJIN_07560.

Salmonella enterica serotype O:6,7 O antigen biosynthesis
- UDP-N-acetylglucosamine + Undecaprenylphosphate ⇌ UMP + Undecaprenyl diphospho N-acetyl-glucosamine in the cytosol. UDP-N-acetyl-D-glucosamine:undecaprenyl-phosphate N-acetyl-D-glucosamine phosphotransferase (EC 2.7.8.33), encoded by HFBJIN_07560.

Escherichia coli serotype O:15 O antigen biosynthesis
- UDP-N-acetylglucosamine + Undecaprenylphosphate ⇌ UMP + Undecaprenyl diphospho N-acetyl-glucosamine in the cytosol. UDP-N-acetyl-D-glucosamine:undecaprenyl-phosphate N-acetyl-D-glucosamine phosphotransferase (EC 2.7.8.33), encoded by HFBJIN_07560.

Escherichia coli serotype O:7 O antigen biosynthesis
- UDP-N-acetylglucosamine + Undecaprenylphosphate ⇌ UMP + Undecaprenyl diphospho N-acetyl-glucosamine in the cytosol. UDP-N-acetyl-D-glucosamine:undecaprenyl-phosphate N-acetyl-D-glucosamine phosphotransferase (EC 2.7.8.33), encoded by HFBJIN_07560.

Escherichia coli serotype O:8 O antigen biosynthesis
- UDP-N-acetylglucosamine + Undecaprenylphosphate ⇌ UMP + Undecaprenyl diphospho N-acetyl-glucosamine in the cytosol. UDP-N-acetyl-D-glucosamine:undecaprenyl-phosphate N-acetyl-D-glucosamine phosphotransferase (EC 2.7.8.33), encoded by HFBJIN_07560.

Escherichia coli serotype O:55/Salmonella enterica serotype O:50 O antigen biosynthesis
- UDP-N-acetylglucosamine + Undecaprenylphosphate ⇌ UMP + Undecaprenyl diphospho N-acetyl-glucosamine in the cytosol. UDP-N-acetyl-D-glucosamine:undecaprenyl-phosphate N-acetyl-D-glucosamine phosphotransferase (EC 2.7.8.33), encoded by HFBJIN_07560.

Escherichia coli serotype O:56 O antigen biosynthesis
- UDP-N-acetylglucosamine + Undecaprenylphosphate ⇌ UMP + Undecaprenyl diphospho N-acetyl-glucosamine in the cytosol. UDP-N-acetyl-D-glucosamine:undecaprenyl-phosphate N-acetyl-D-glucosamine phosphotransferase (EC 2.7.8.33), encoded by HFBJIN_07560.

Escherichia coli serotype O:107 O antigen biosynthesis
- UDP-N-acetylglucosamine + Undecaprenylphosphate ⇌ UMP + Undecaprenyl diphospho N-acetyl-glucosamine in the cytosol. UDP-N-acetyl-D-glucosamine:undecaprenyl-phosphate N-acetyl-D-glucosamine phosphotransferase (EC 2.7.8.33), encoded by HFBJIN_07560.

Escherichia coli serotype O:117 O antigen biosynthesis
- UDP-N-acetylglucosamine + Undecaprenylphosphate ⇌ UMP + Undecaprenyl diphospho N-acetyl-glucosamine in the cytosol. UDP-N-acetyl-D-glucosamine:undecaprenyl-phosphate N-acetyl-D-glucosamine phosphotransferase (EC 2.7.8.33), encoded by HFBJIN_07560.

Escherichia coli serotype O:111/Salmonella enterica serotype O:35 O antigen biosynthesis
- UDP-N-acetylglucosamine + Undecaprenylphosphate ⇌ UMP + Undecaprenyl diphospho N-acetyl-glucosamine in the cytosol. UDP-N-acetyl-D-glucosamine:undecaprenyl-phosphate N-acetyl-D-glucosamine phosphotransferase (EC 2.7.8.33), encoded by HFBJIN_07560.

Escherichia coli serotype O:128 O antigen biosynthesis
- UDP-N-acetylglucosamine + Undecaprenylphosphate ⇌ UMP + Undecaprenyl diphospho N-acetyl-glucosamine in the cytosol. UDP-N-acetyl-D-glucosamine:undecaprenyl-phosphate N-acetyl-D-glucosamine phosphotransferase (EC 2.7.8.33), encoded by HFBJIN_07560.

Escherichia coli serotype O:157/Salmonella enterica serotype O:30 O antigen biosynthesis
- UDP-N-acetylglucosamine + Undecaprenylphosphate ⇌ UMP + Undecaprenyl diphospho N-acetyl-glucosamine in the cytosol. UDP-N-acetyl-D-glucosamine:undecaprenyl-phosphate N-acetyl-D-glucosamine phosphotransferase (EC 2.7.8.33), encoded by HFBJIN_07560.

Escherichia coli serotype O:152 O antigen biosynthesis
- UDP-N-acetylglucosamine + Undecaprenylphosphate ⇌ UMP + Undecaprenyl diphospho N-acetyl-glucosamine in the cytosol. UDP-N-acetyl-D-glucosamine:undecaprenyl-phosphate N-acetyl-D-glucosamine phosphotransferase (EC 2.7.8.33), encoded by HFBJIN_07560.

Salmonella enterica serotype O:13 O antigen biosynthesis
- UDP-N-acetylglucosamine + Undecaprenylphosphate ⇌ UMP + Undecaprenyl diphospho N-acetyl-glucosamine in the cytosol. UDP-N-acetyl-D-glucosamine:undecaprenyl-phosphate N-acetyl-D-glucosamine phosphotransferase (EC 2.7.8.33), encoded by HFBJIN_07560.

Escherichia coli serotype O:127 O antigen biosynthesis
- UDP-N-acetylglucosamine + Undecaprenylphosphate ⇌ UMP + Undecaprenyl diphospho N-acetyl-glucosamine in the cytosol. UDP-N-acetyl-D-glucosamine:undecaprenyl-phosphate N-acetyl-D-glucosamine phosphotransferase (EC 2.7.8.33), encoded by HFBJIN_07560.

Shigella boydii serotype 6 O antigen biosynthesis
- UDP-N-acetylglucosamine + Undecaprenylphosphate ⇌ UMP + Undecaprenyl diphospho N-acetyl-glucosamine in the cytosol. UDP-N-acetyl-D-glucosamine:undecaprenyl-phosphate N-acetyl-D-glucosamine phosphotransferase (EC 2.7.8.33), encoded by HFBJIN_07560.

Escherichia coli serotype O:169 O antigen biosynthesis
- UDP-N-acetylglucosamine + Undecaprenylphosphate ⇌ UMP + Undecaprenyl diphospho N-acetyl-glucosamine in the cytosol. UDP-N-acetyl-D-glucosamine:undecaprenyl-phosphate N-acetyl-D-glucosamine phosphotransferase (EC 2.7.8.33), encoded by HFBJIN_07560.

Escherichia coli serotype O:183/Shigella boydii serotype O:10 O antigen biosynthesis
- UDP-N-acetylglucosamine + Undecaprenylphosphate ⇌ UMP + Undecaprenyl diphospho N-acetyl-glucosamine in the cytosol. UDP-N-acetyl-D-glucosamine:undecaprenyl-phosphate N-acetyl-D-glucosamine phosphotransferase (EC 2.7.8.33), encoded by HFBJIN_07560.

Escherichia coli serotype O:21/Salmonella enterica serotype O:38 O antigen biosynthesis
- UDP-N-acetylglucosamine + Undecaprenylphosphate ⇌ UMP + Undecaprenyl diphospho N-acetyl-glucosamine in the cytosol. UDP-N-acetyl-D-glucosamine:undecaprenyl-phosphate N-acetyl-D-glucosamine phosphotransferase (EC 2.7.8.33), encoded by HFBJIN_07560.

Salmonella enterica serotype O:39 O antigen biosynthesis
- UDP-N-acetylglucosamine + Undecaprenylphosphate ⇌ UMP + Undecaprenyl diphospho N-acetyl-glucosamine in the cytosol. UDP-N-acetyl-D-glucosamine:undecaprenyl-phosphate N-acetyl-D-glucosamine phosphotransferase (EC 2.7.8.33), encoded by HFBJIN_07560.

Escherichia coli serotype O:71/Salmonella enterica serotype O:28ac O antigen biosynthesis
- UDP-N-acetylglucosamine + Undecaprenylphosphate ⇌ UMP + Undecaprenyl diphospho N-acetyl-glucosamine in the cytosol. UDP-N-acetyl-D-glucosamine:undecaprenyl-phosphate N-acetyl-D-glucosamine phosphotransferase (EC 2.7.8.33), encoded by HFBJIN_07560.

Escherichia coli serotype O:51/Salmonella enterica serotype O:57 O antigen biosynthesis
- UDP-N-acetylglucosamine + Undecaprenylphosphate ⇌ UMP + Undecaprenyl diphospho N-acetyl-glucosamine in the cytosol. UDP-N-acetyl-D-glucosamine:undecaprenyl-phosphate N-acetyl-D-glucosamine phosphotransferase (EC 2.7.8.33), encoded by HFBJIN_07560.

Escherichia coli serotype O:177 O antigen biosynthesis
- UDP-N-acetylglucosamine + Undecaprenylphosphate ⇌ UMP + Undecaprenyl diphospho N-acetyl-glucosamine in the cytosol. UDP-N-acetyl-D-glucosamine:undecaprenyl-phosphate N-acetyl-D-glucosamine phosphotransferase (EC 2.7.8.33), encoded by HFBJIN_07560.

Escherichia coli serotype O:9 O antigen biosynthesis
- UDP-N-acetylglucosamine + Undecaprenylphosphate ⇌ UMP + Undecaprenyl diphospho N-acetyl-glucosamine in the cytosol. UDP-N-acetyl-D-glucosamine:undecaprenyl-phosphate N-acetyl-D-glucosamine phosphotransferase (EC 2.7.8.33), encoded by HFBJIN_07560.

Escherichia coli serotype O:2 O antigen biosynthesis
- UDP-N-acetylglucosamine + Undecaprenylphosphate ⇌ UMP + Undecaprenyl diphospho N-acetyl-glucosamine in the cytosol. UDP-N-acetyl-D-glucosamine:undecaprenyl-phosphate N-acetyl-D-glucosamine phosphotransferase (EC 2.7.8.33), encoded by HFBJIN_07560.

Escherichia coli serotype O:50 O antigen biosynthesis
- UDP-N-acetylglucosamine + Undecaprenylphosphate ⇌ UMP + Undecaprenyl diphospho N-acetyl-glucosamine in the cytosol. UDP-N-acetyl-D-glucosamine:undecaprenyl-phosphate N-acetyl-D-glucosamine phosphotransferase (EC 2.7.8.33), encoded by HFBJIN_07560.

Escherichia coli serotype O:149/Shigella boydii serotype O1 O antigen biosynthesis
- UDP-N-acetylglucosamine + Undecaprenylphosphate ⇌ UMP + Undecaprenyl diphospho N-acetyl-glucosamine in the cytosol. UDP-N-acetyl-D-glucosamine:undecaprenyl-phosphate N-acetyl-D-glucosamine phosphotransferase (EC 2.7.8.33), encoded by HFBJIN_07560.

Escherichia coli serotype O:52 O antigen biosynthesis
- UDP-N-acetylglucosamine + Undecaprenylphosphate ⇌ UMP + Undecaprenyl diphospho N-acetyl-glucosamine in the cytosol. UDP-N-acetyl-D-glucosamine:undecaprenyl-phosphate N-acetyl-D-glucosamine phosphotransferase (EC 2.7.8.33), encoded by HFBJIN_07560.

Escherichia coli serotype O:49 O antigen biosynthesis
- UDP-N-acetylglucosamine + Undecaprenylphosphate ⇌ UMP + Undecaprenyl diphospho N-acetyl-glucosamine in the cytosol. UDP-N-acetyl-D-glucosamine:undecaprenyl-phosphate N-acetyl-D-glucosamine phosphotransferase (EC 2.7.8.33), encoded by HFBJIN_07560.

glycogen biosynthesis II (from UDP-D-Glucose)
- branching glycogen → Glycogen in the cytosol. 1,4-alpha-glucan branching enzyme (glycogen -> bglycogen) (EC 2.4.1.18), encoded by HFBJIN_25110.
- Amylose ⇌ Glycogen in the cytosol. 1,4-alpha-glucan branching enzyme (EC 2.4.1.18), encoded by HFBJIN_25110.

D-glucarate degradation I
- ATP + Glycerate → H+ + ADP + 2-Phospho-D-glycerate in the cytosol. ATP:(R)-glycerate 2-phosphotransferase (EC 2.7.1.31), encoded by HFBJIN_22815.

2-O-alpha-mannosyl-D-glycerate degradation
- ATP + Glycerate → H+ + ADP + 2-Phospho-D-glycerate in the cytosol. ATP:(R)-glycerate 2-phosphotransferase (EC 2.7.1.31), encoded by HFBJIN_22815.

pyruvate to cytochrome bo oxidase electron transfer
- H2O + Pyruvate + Ubiquinone-8 → CO2 + Acetate + Ubiquinol-8 in the cytosol. pyruvic (cytochrome b1) dehydrogenase (EC 1.2.5.1, 1.2.2.2), encoded by HFBJIN_01280 or HFBJIN_13655 or HFBJIN_14845.

pyruvate to cytochrome bd oxidase electron transfer
- H2O + Pyruvate + Ubiquinone-8 → CO2 + Acetate + Ubiquinol-8 in the cytosol. pyruvic (cytochrome b1) dehydrogenase (EC 1.2.5.1, 1.2.2.2), encoded by HFBJIN_01280 or HFBJIN_13655 or HFBJIN_14845.

acetoin degradation
- NAD + CoA + ACTN → H+ + NADH + Acetyl-CoA + Acetaldehyde in the cytosol. acetyl-CoA:acetoin O-acetyltransferase (EC 2.3.1.190), no gene assigned.

L-malate degradation I
- H+ + L-Malate → CO2 + L-Lactate in the cytosol. malolactic enzyme (EC 4.1.1.101), encoded by HFBJIN_20495 or HFBJIN_26290.

phosphopantothenate biosynthesis III (archaebacteria)
- ATP + beta-Alanine + (2R)-2-hydroxy-3,3-dimethyl-4-(phosphonatooxy)butanoate → PPi + 2 H+ + AMP + 4-phosphopantothenate in the cytosol. (R)-4-phosphopantoate:beta-alanine ligase (AMP-forming) (EC 6.3.2.36), encoded by HFBJIN_13615.

hydrogen production I
- 3 H+ + NADH + 2 Reducedferredoxin → NAD + 2 Oxidizedferredoxin + 2 H2 in the cytosol. electron bifurcating hydrogenase (NAD, ferredoxin) (EC 1.12.1.4), encoded by (HFBJIN_09170 or HFBJIN_19425 or HFBJIN_20455 or HFBJIN_20880) and HFBJIN_20885.

iso-bile acids biosynthesis II
- NADP + Lithocholate ⇌ H+ + NADPH + 3-Oxo-5beta-cholanate in the cytosol. lithocholate dehydrogenase (EC 1.1.1.392), encoded by HFBJIN_05825 or HFBJIN_19930.
- NADP + Deoxycholate ⇌ H+ + NADPH + (5beta,12alpha)-12-hydroxy-3-oxocholan-24-oate in the cytosol. 3alpha-hydroxycholanate dehydrogenase (NADP+) utilizing DCA (EC 1.1.1.392), encoded by HFBJIN_05825 or HFBJIN_19930.

acetate formation from acetyl-CoA (succinate)
- Acetyl-CoA + Succinate ⇌ Acetate + Succinyl-CoA in the cytosol. RXN-8807 (EC 2.8.3.18), encoded by HFBJIN_10940.

molybdopterin biosynthesis
- L-Cysteine + a [ThiI sulfur-carrier protein]-L-cysteine → L-Alanine + a ThiI persulfide in the cytosol. RXN-9787 (EC 2.8.1.7), encoded by HFBJIN_06210 or HFBJIN_07315 or HFBJIN_09560.
- 2 Reducedferredoxin + a ThiI persulfide + Adenylated-ThiS-Proteins → AMP + 2 Oxidizedferredoxin + a [ThiI sulfur-carrier protein]-L-cysteine + C-terminal Gly-NH-CH(2)-C(O)SH residue in the cytosol. RXN-9788 (EC 2.8.1.7), encoded by HFBJIN_06210 or HFBJIN_07315 or HFBJIN_09560.

L-alanine biosynthesis III
- L-Cysteine + a [ThiI sulfur-carrier protein]-L-cysteine → L-Alanine + a ThiI persulfide in the cytosol. RXN-9787 (EC 2.8.1.7), encoded by HFBJIN_06210 or HFBJIN_07315 or HFBJIN_09560.
- 2 Reducedferredoxin + a ThiI persulfide + Adenylated-ThiS-Proteins → AMP + 2 Oxidizedferredoxin + a [ThiI sulfur-carrier protein]-L-cysteine + C-terminal Gly-NH-CH(2)-C(O)SH residue in the cytosol. RXN-9788 (EC 2.8.1.7), encoded by HFBJIN_06210 or HFBJIN_07315 or HFBJIN_09560.

[2Fe-2S] iron-sulfur cluster biosynthesis
- L-Cysteine + a [ThiI sulfur-carrier protein]-L-cysteine → L-Alanine + a ThiI persulfide in the cytosol. RXN-9787 (EC 2.8.1.7), encoded by HFBJIN_06210 or HFBJIN_07315 or HFBJIN_09560.
- 2 Reducedferredoxin + a ThiI persulfide + Adenylated-ThiS-Proteins → AMP + 2 Oxidizedferredoxin + a [ThiI sulfur-carrier protein]-L-cysteine + C-terminal Gly-NH-CH(2)-C(O)SH residue in the cytosol. RXN-9788 (EC 2.8.1.7), encoded by HFBJIN_06210 or HFBJIN_07315 or HFBJIN_09560.

tRNA-uridine 2-thiolation and selenation (bacteria)
- L-Cysteine + a [ThiI sulfur-carrier protein]-L-cysteine → L-Alanine + a ThiI persulfide in the cytosol. RXN-9787 (EC 2.8.1.7), encoded by HFBJIN_06210 or HFBJIN_07315 or HFBJIN_09560.
- 2 Reducedferredoxin + a ThiI persulfide + Adenylated-ThiS-Proteins → AMP + 2 Oxidizedferredoxin + a [ThiI sulfur-carrier protein]-L-cysteine + C-terminal Gly-NH-CH(2)-C(O)SH residue in the cytosol. RXN-9788 (EC 2.8.1.7), encoded by HFBJIN_06210 or HFBJIN_07315 or HFBJIN_09560.

bis(guanylyl molybdopterin) cofactor sulfurylation
- L-Cysteine + a [ThiI sulfur-carrier protein]-L-cysteine → L-Alanine + a ThiI persulfide in the cytosol. RXN-9787 (EC 2.8.1.7), encoded by HFBJIN_06210 or HFBJIN_07315 or HFBJIN_09560.
- 2 Reducedferredoxin + a ThiI persulfide + Adenylated-ThiS-Proteins → AMP + 2 Oxidizedferredoxin + a [ThiI sulfur-carrier protein]-L-cysteine + C-terminal Gly-NH-CH(2)-C(O)SH residue in the cytosol. RXN-9788 (EC 2.8.1.7), encoded by HFBJIN_06210 or HFBJIN_07315 or HFBJIN_09560.

cytidylyl molybdenum cofactor sulfurylation
- L-Cysteine + a [ThiI sulfur-carrier protein]-L-cysteine → L-Alanine + a ThiI persulfide in the cytosol. RXN-9787 (EC 2.8.1.7), encoded by HFBJIN_06210 or HFBJIN_07315 or HFBJIN_09560.
- 2 Reducedferredoxin + a ThiI persulfide + Adenylated-ThiS-Proteins → AMP + 2 Oxidizedferredoxin + a [ThiI sulfur-carrier protein]-L-cysteine + C-terminal Gly-NH-CH(2)-C(O)SH residue in the cytosol. RXN-9788 (EC 2.8.1.7), encoded by HFBJIN_06210 or HFBJIN_07315 or HFBJIN_09560.

5,6-dimethylbenzimidazole biosynthesis II (anaerobic)
- NADH + S-Adenosyl-L-methionine + AIR → Phosphate + H+ + NH3 + NAD + Formate + L-Methionine + 5'-Deoxyadenosine + 5-hydroxybenzimidazole in the cytosol. 5-hydroxybenzimidazole synthase (EC 4.1.99.23), encoded by HFBJIN_22865.

PWY-8095
- NADH + S-Adenosyl-L-methionine + AIR → Phosphate + H+ + NH3 + NAD + Formate + L-Methionine + 5'-Deoxyadenosine + 5-hydroxybenzimidazole in the cytosol. 5-hydroxybenzimidazole synthase (EC 4.1.99.23), encoded by HFBJIN_22865.

PWY-8096
- NADH + S-Adenosyl-L-methionine + AIR → Phosphate + H+ + NH3 + NAD + Formate + L-Methionine + 5'-Deoxyadenosine + 5-hydroxybenzimidazole in the cytosol. 5-hydroxybenzimidazole synthase (EC 4.1.99.23), encoded by HFBJIN_22865.

PWY-8097
- NADH + S-Adenosyl-L-methionine + AIR → Phosphate + H+ + NH3 + NAD + Formate + L-Methionine + 5'-Deoxyadenosine + 5-hydroxybenzimidazole in the cytosol. 5-hydroxybenzimidazole synthase (EC 4.1.99.23), encoded by HFBJIN_22865.

NADP-RED-FD-NADH
- H+ + NADH + 2 NADP + 2 Reducedferredoxin → NAD + 2 NADPH + 2 Oxidizedferredoxin in the cytosol. Coupled NADP reduction via ferredoxin and NADH (Nfn) (EC 1.6.1.4), encoded by HFBJIN_03575 or HFBJIN_07935 or HFBJIN_11370.

NA-TRANSLOCATING-RNF
- H+ [cytosol] + NAD [cytosol] + 2 Na+ [cytosol] + 2 Reducedferredoxin [cytosol] → NADH [cytosol] + 2 Na+ [extracellular space] + 2 Oxidizedferredoxin [cytosol]. Na(+)-translocating ferredoxin:NAD(+) oxidoreductase complex, encoded by HFBJIN_12770 and HFBJIN_12775 and HFBJIN_12790 and HFBJIN_19340.

LDH-ETF-PWY
- 2 NAD + L-Lactate + 2 Reducedferredoxin → Pyruvate + 2 NADH + 2 Oxidizedferredoxin in the cytosol. LDH-Etf complex (electron bifurcating) (EC 1.3.1.110), encoded by HFBJIN_01670 and (HFBJIN_01675 or HFBJIN_14925).
- 2 NAD + D-Lactate + 2 Reducedferredoxin → Pyruvate + 2 NADH + 2 Oxidizedferredoxin in the cytosol. LDH-Etf complex (electron bifurcating) (EC 1.3.1.110), encoded by HFBJIN_01670 and (HFBJIN_01675 or HFBJIN_14925).

(1,4)-beta-D-xylan degradation
- 9 H2O + Xylan-b-1-4-e0 → 10 Xylose in the extracellular space. Extracellular xylooligosaccharide degradation (EC 3.2.1.37), encoded by HFBJIN_25465.

trehalose biosynthesis V
- H2O + Glycogen → Maltose + Amylotriose in the extracellular space. debranching enzyme, glycogen α-1,6-glucanohydrolase (EC 3.2.1.68), encoded by HFBJIN_12865.